blankName (saracardoso/Metabolic_Models): Ubiquinone synthesis
Organism: Homo sapiens
10 reactions and 3 genes.

reaction | equation | compartment | EC | gene rule | PMID
3- (4-Hydroxyphenyl-)Lactate Formation | 4-hydroxyphenylpyruvate + H+ + NADH => NAD+ + 4-hydroxyphenyllactate | mitochondria | - | - | 11583838, 12232327 Closed in the default model.
4-Hydroxycinnamate Formation | 4-hydroxyphenyllactate => H2O + 4-coumarate | mitochondria | - | - | 11583838, 12232327 Closed in the default model.
P-Coumaroyl Coenzyme A Formation | ATP + CoA + 4-coumarate => AMP + PPi + 4-coumaroyl-CoA | mitochondria | 6.2.1.12 | - | 11583838, 12232327 Closed in the default model.
4-Hydroxybenzoyl Coenzyme A Formation | CoA + H2O + NAD+ + 4-coumaroyl-CoA => acetyl-CoA + H+ + NADH + 4-hydroxybenzoyl-CoA | mitochondria | - | - | 11583838, 12232327 Closed in the default model.
4-Hydroxybenzoate Formation | H2O + 4-hydroxybenzoyl-CoA => 4-hydroxybenzoate + CoA + H+ | mitochondria | - | - | 11583838, 12232327 Closed in the default model.
Hydroxylation of 3-Decaprenyl-4-Hydroxybenzoate (NADH) | 3-decaprenyl-4-hydroxybenzoate + H+ + NADH + O2 => 3,4-dihydroxy-5-all-trans-decaprenylbenzoate + H2O + NAD+ | mitochondria | - | - | 11051212 Closed in the default model.
Ubiquinone Biosynthesis Monooxgenase Coq6 | 2-methoxy-6-(all-trans-decaprenyl)phenol + O2 => H2O + 2-Decaprenyl-6-Methoxy-1,4-Benzoquinone | mitochondria | - | COQ6 | 11051212, 1965190, 7380842
Ubiquinone Biosynthesis Methyltransferase Coq5 | SAM + 2-Decaprenyl-6-Methoxy-1,4-Benzoquinone => H+ + SAH + 2-Decaprenyl-6-Methoxy-3-Methyl-1,4-Benzoquinone | mitochondria | - | - | 10777520, 1965190, 7380842
Ubiquinone Biosynthesis Coq7 | H+ + NADPH + O2 + 2-Decaprenyl-6-Methoxy-3-Methyl-1,4-Benzoquinone => H2O + NADP+ + 2-Decaprenyl-5-Hydroxy-6-Methoxy-3-Methyl-1,4-Benzoquinone | mitochondria | 3.1.1.1 | COQ7 | 11051212, 1965190, 7380842
Methyltransferase Coq3 | SAM + 2-Decaprenyl-5-Hydroxy-6-Methoxy-3-Methyl-1,4-Benzoquinone => H+ + SAH + ubiquinone | mitochondria | - | COQ3 | 10777520, 11051212, 1965190, 7380842

Genes: COQ3, COQ6, COQ7